AGORA2 Aggregatibacter aphrophilus ATCC 33389: Exchange/demand reaction
Organism: Aggregatibacter aphrophilus ATCC 33389
141 reactions and 111 genes.

1. Demand for ATP, Cytosolic
   ATP + H2O → ADP + H+ + phosphate  (cytosol)

2. DNA replication
   → DNA replication  (cytosol)
   Genes: ATCC33389_RS10245 and unknown gene and ATCC33389_RS08165 and (ATCC33389_RS07970 or EL144_RS05645 [WP_032995303.1]) and unknown gene and ATCC33389_RS07435 and (WP_032995450.1 or dnaG [WP_050332949.1] or ATCC33389_RS10220 or ATCC33389_RS10180) and (ATCC33389_RS04080 or gyrA [WP_005703656.1]) and unknown gene and ATCC33389_RS02925 and unknown gene and ATCC33389_RS09955 and (topA [WP_005703159.1] or ATCC33389_RS01805) and EL144_RS09100 [WP_005704074.1] and ATCC33389_RS05355 and unknown genes and ATCC33389_RS05360 and ATCC33389_RS06020 and (gyrB [WP_005704894.1] or ATCC33389_RS09770) and ATCC33389_RS07930 and ATCC33389_RS02920 and unknown gene

3. Protein biosynthesis
   → Protein biosynthesis  (cytosol)
   Genes: ATCC33389_RS07805 and unknown gene and (ATCC33389_RS04590 or ATCC33389_RS08130) and ATCC33389_RS08255 and ATCC33389_RS08345 and ATCC33389_RS10225 and ATCC33389_RS00515 and unknown gene and ATCC33389_RS02205 and unknown gene and ATCC33389_RS09200 and ATCC33389_RS07870 and ATCC33389_RS10300 and ATCC33389_RS01585 and ATCC33389_RS02110 and ATCC33389_RS10315 and ATCC33389_RS07795 and ATCC33389_RS07755 and ATCC33389_RS08780 and ATCC33389_RS06225 and ATCC33389_RS06380 and ATCC33389_RS07850 and ATCC33389_RS07840 and ATCC33389_RS09230 and ATCC33389_RS08805 and ATCC33389_RS02915 and ATCC33389_RS05305 and ATCC33389_RS05530 and ATCC33389_RS07920 and ATCC33389_RS07810 and ATCC33389_RS07830 and ATCC33389_RS04650 and ATCC33389_RS03590 and ATCC33389_RS07760 and ATCC33389_RS09225 and ATCC33389_RS01925 and ATCC33389_RS09360 and ATCC33389_RS10040 and ATCC33389_RS09215 and ATCC33389_RS02210 and ATCC33389_RS07815 and ATCC33389_RS07800 and ATCC33389_RS07860 and ATCC33389_RS03600 and ATCC33389_RS07835 and ATCC33389_RS03130 and ATCC33389_RS07780 and ATCC33389_RS07490 and ATCC33389_RS01580 and ATCC33389_RS10055 and ATCC33389_RS09210 and ATCC33389_RS07745 and ATCC33389_RS04595 and unknown gene and ATCC33389_RS07855 and ATCC33389_RS03595 and ATCC33389_RS07785 and ATCC33389_RS04655 and ATCC33389_RS07740 and ATCC33389_RS04730 and ATCC33389_RS08095 and ATCC33389_RS07750 and ATCC33389_RS01920 and ATCC33389_RS07390 and ATCC33389_RS07765 and ATCC33389_RS02820 and ATCC33389_RS05410 and ATCC33389_RS10425 and ATCC33389_RS01565 and ATCC33389_RS07770 and ATCC33389_RS07825 and (fmt [WP_005704418.1] or ATCC33389_RS07620) and ATCC33389_RS07775 and ATCC33389_RS07790 and ATCC33389_RS08100 and ATCC33389_RS07820 and unknown gene

4. RNA transcription
   → RNA transcription  (cytosol)
   Genes: ATCC33389_RS07865 and ATCC33389_RS03580 and (rnpA [WP_012771168.1] or ATCC33389_RS02910) and unknown gene and ATCC33389_RS10050 and (ATCC33389_RS07280 or rnc [WP_005704354.1]) and ATCC33389_RS05135 and (ATCC33389_RS10215 or rpoD [WP_005705002.1]) and ATCC33389_RS03445 and ATCC33389_RS03585 and unknown gene and (ATCC33389_RS06345 or nusA [WP_005704143.1]) and unknown gene

Boundary reactions, cytosol, leaves the system: 4-Hydroxy-benzyl alcohol; 5-deoxyribose; 5-Deoxyadenosine; KDO(2)-lipid IV(A) with laurate.

Boundary reactions, cytosol, both ways: 4,5-dihydroxy-2,3-pentanedione; Produced biomass.

Boundary reactions, extracellular space, both ways: meso-2,6-Diaminoheptanedioate; 5-Fluorouracil; 7-Aminoclonazepam; chenodeoxycholate; Acetate; Acetaldehyde; N-acetyl-D-glucosamine; Adenosylcobalamin; 2-Oxoglutarate; L-alanine; L-alanyl-L-aspartate; L-alanyl-L-glutamine; L-alanyl-L-glutamate; L-alanylglycine; L-alanyl-L-histidine; L-alanyl-L-leucine; L-alanyl-L-threonine; 7-Amino Nitrozepam; Arbutin; L-arginine; L-asparagine; L-aspartate; calcium(2+); Cob(I)alamin; Cob(II)alamin; L-cysteinylglycine; Chloramphenicol; Choline; Cholate; Citrate; Chloride; Carbon dioxide; Co2+; Cu2+; Clonazepam; deoxycholic acid; Gemcitabine; 2,2-Difluorodeoxyuridine; glycochenodeoxycholate; Ethanol; 5-Fluorocytosine; Fe3+; Folate; Formate; D-Fructose; Fumarate; D-Galactose; galactitol; D-Glucosamine; glycocholate; D-glucose; L-glutamate; Glycine; Glycyl-L-asparagine; Glycyl-L-aspartate; glycine betaine; Glycerol; Glycerol 3-phosphate; Gly-Cys; Glycyl-L-glutamine; Glycyl-L-glutamate; Glycylleucine; Glycyl-L-methionine; Glycylphenylalanine; Glycylproline; Glycyl-L-tyrosine; proton; Water; Hexadecanoate (n-C16:0); Hypoxanthine; L-isoleucine; Indole; potassium; D-lactate; L-lactate; Lactulose; Lactose; L-leucine; L-malate; Maltose; Maltohexaose; maltotriose; D-Mannose; D-Methionine; L-methionine; L-methionyl-L-alanine; L-methionine-R-sulfoxide; L-Methionine Sulfoxide; magnesium; Mn2+; D-Mannitol; Nitrous oxide; Sodium; Nitrosochloramphenicol; Ammonium; NMN; Nitric oxide; Nitrazepam, Benzalin, Neozepam; O2; octadecanoate (n-C18:0); Ornithine; L-phenylalanine; Protoheme; hydrogenphosphate; (R)-Pantothenate; Diphosphate; Phenylpropanoate; L-proline; Putrescine; Raffinose; Salicin; D-glucitol; L-serine; Siroheme; sulfate; Spermidine; Succinate; Sucrose; Taurine; taurocholate; taurochenodeoxycholate; Taurodeoxycholic acid; Thiamin; Trehalose; L-tryptophan; thiosulfate(2-); tetradecanoate (n-C14:0); L-tyrosine; uracil; L-valine; Zinc.

Genes: ATCC33389_RS10245, ATCC33389_RS08165, ATCC33389_RS07970, EL144_RS05645, ATCC33389_RS07435, WP_032995450.1, dnaG, ATCC33389_RS10220, ATCC33389_RS10180, ATCC33389_RS04080, gyrA, ATCC33389_RS02925, ATCC33389_RS09955, topA, ATCC33389_RS01805, EL144_RS09100, ATCC33389_RS05355, ATCC33389_RS05360, ATCC33389_RS06020, gyrB, ATCC33389_RS09770, ATCC33389_RS07930, ATCC33389_RS02920, ATCC33389_RS07805, ATCC33389_RS04590, ATCC33389_RS08130, ATCC33389_RS08255, ATCC33389_RS08345, ATCC33389_RS10225, ATCC33389_RS00515, ATCC33389_RS02205, ATCC33389_RS09200, ATCC33389_RS07870, ATCC33389_RS10300, ATCC33389_RS01585, ATCC33389_RS02110, ATCC33389_RS10315, ATCC33389_RS07795, ATCC33389_RS07755, ATCC33389_RS08780, ATCC33389_RS06225, ATCC33389_RS06380, ATCC33389_RS07850, ATCC33389_RS07840, ATCC33389_RS09230, ATCC33389_RS08805, ATCC33389_RS02915, ATCC33389_RS05305, ATCC33389_RS05530, ATCC33389_RS07920, ATCC33389_RS07810, ATCC33389_RS07830, ATCC33389_RS04650, ATCC33389_RS03590, ATCC33389_RS07760, ATCC33389_RS09225, ATCC33389_RS01925, ATCC33389_RS09360, ATCC33389_RS10040, ATCC33389_RS09215, ATCC33389_RS02210, ATCC33389_RS07815, ATCC33389_RS07800, ATCC33389_RS07860, ATCC33389_RS03600, ATCC33389_RS07835, ATCC33389_RS03130, ATCC33389_RS07780, ATCC33389_RS07490, ATCC33389_RS01580, ATCC33389_RS10055, ATCC33389_RS09210, ATCC33389_RS07745, ATCC33389_RS04595, ATCC33389_RS07855, ATCC33389_RS03595, ATCC33389_RS07785, ATCC33389_RS04655, ATCC33389_RS07740, ATCC33389_RS04730, ATCC33389_RS08095, ATCC33389_RS07750, ATCC33389_RS01920, ATCC33389_RS07390, ATCC33389_RS07765, ATCC33389_RS02820, ATCC33389_RS05410, ATCC33389_RS10425, ATCC33389_RS01565, ATCC33389_RS07770, ATCC33389_RS07825, fmt, ATCC33389_RS07620, ATCC33389_RS07775, ATCC33389_RS07790, ATCC33389_RS08100, ATCC33389_RS07820, ATCC33389_RS07865, ATCC33389_RS03580, rnpA, ATCC33389_RS02910, ATCC33389_RS10050, ATCC33389_RS07280, rnc, ATCC33389_RS05135, ATCC33389_RS10215, rpoD, ATCC33389_RS03445, ATCC33389_RS03585, ATCC33389_RS06345, nusA